Pantothenate and CoA biosynthesis in Francisella tularensis subsp. tularensis str. SCHU S4 substr. NR-28534
Subsystem of 1341656.4 (emmamglass/Bacterial_Pathogens_GENRE_Database), a genome-scale metabolic model of Francisella tularensis subsp. tularensis str. SCHU S4 substr. NR-28534. It holds 12 reactions and 13 genes.
The model file names no subsystems; reactions are grouped by the subsystem or pathway that their identifiers have in BiGG, VMH, KEGG or MetaCyc, so a group may be only a fragment of its pathway.
The model names genes by KEGG entries, such as ftu:FTT_0642. These are probably homologs, not this organism's own genes.

1. Acetolactate Synthase, EC 2.2.1.6
   2 Pyruvate + H+ -> ALCTT + CO2  (cytosol)
   Genes: ftu:FTT_0642 or ftn:FTN_1042 or ftq:RO31_0731

2. 2,3-Dihydroxy-3-Methylbutanoate:Nadp+ Oxidoreductase (Isomerizing), EC 1.1.1.86
   NADPH + H+ + ALCTT <-> 2,3-Dihydroxy-isovalerate + NADP  (cytosol)
   Genes: ftq:RO31_0736 or ftw:FTW_1086

3. 2,3-Dihydroxy-3-methylbutanoate hydro-lyase, EC 4.2.1.9
   2,3-Dihydroxy-isovalerate -> H2O + 3-Methyl-2-oxobutanoate  (cytosol)
   Genes: ftu:FTT_0640

4. 3-CH3-2-OXOBUTANOATE-OH-CH3-XFER-RXN, EC 2.1.2.11
   3-Methyl-2-oxobutanoate + H2O + 5-10-Methylenetetrahydrofolate <-> 2-Dehydropantoate + Tetrahydrofolate  (cytosol)
   Genes: ftu:FTT_1389

5. ATP:pantothenate 4'-phosphotransferase, EC 2.7.1.33, 2.7.1.34
   Pantetheine + ATP <-> Phosphopantetheine + ADP + H+  (cytosol)
   Genes: ftu:FTT_1392 or ftu:FTT_0112

6. Pantetheine-Phosphate Adenylyltransferase, EC 2.7.7.3
   ATP + Phosphopantetheine -> PPi + Dephospho-CoA  (cytosol)
   Genes: ftu:FTT_0581

7. Dephospho-Coa Kinase, EC 2.7.1.24
   Dephospho-CoA + ATP -> ADP + CoA + H+  (cytosol)
   Genes: ftu:FTT_1487

8. ATP:pantothenate 4'-phosphotransferase, EC 2.7.1.33
   PAN + ATP <-> 4-phosphopantothenate + ADP + H+  (cytosol)
   Genes: ftu:FTT_1392 or ftu:FTT_0112

9. (R)-4'-Phosphopantothenate:L-Cysteine Ligase, EC 6.3.2.5
   4-phosphopantothenate + CTP + L-Cysteine -> PPi + CMP + 2 H+ + (R)-4'-Phosphopantothenoyl-L-cysteine  (cytosol)
   Genes: ftu:FTT_1147c

10. ATP:pantothenate 4'-phosphotransferase, EC 2.7.1.33
   N-Pantothenoylcysteine + ATP <-> (R)-4'-Phosphopantothenoyl-L-cysteine + ADP + H+  (cytosol)
   Genes: ftu:FTT_1392 or ftu:FTT_0112

11. N-[(R)-4'-Phosphopantothenoyl]-L-cysteine carboxy-lyase, EC 4.1.1.36
   (R)-4'-Phosphopantothenoyl-L-cysteine + H+ -> CO2 + Phosphopantetheine  (cytosol)
   Genes: ftu:FTT_1147c

12. CoA:apo-[acyl-carrier-protein] pantetheinephosphotransferase, EC 2.7.8.-, 2.7.8.7
   apo-ACP + CoA <-> Adenosine 3-5-bisphosphate + ACP  (cytosol)
   Genes: ftq:RO31_2048

Genes: ftu:FTT_0642, ftn:FTN_1042, ftq:RO31_0731, ftu:FTT_1389, ftu:FTT_1392, ftu:FTT_0112, ftq:RO31_0736, ftw:FTW_1086, ftu:FTT_1147c, ftu:FTT_1487, ftq:RO31_2048, ftu:FTT_0581, ftu:FTT_0640